AGORA 1.03 Arthrobacter castelli DSM 16402: Methane metabolism
Organism: Arthrobacter castelli DSM 16402
3 reactions and 4 genes.

- formaldehyde + D-ribulose 5-phosphate(2-) ⇌ D-arabino-6-Phospho-hex-3-ulose in the cytosol. D-arabino-3-Hexulose 6-phosphate formaldehyde-lyase, encoded by g.207043.CDS.4095.
- D-arabino-6-Phospho-hex-3-ulose ⇌ D-Fructose 6-phosphate in the cytosol. 6-phospho-3-hexuloisomerase, encoded by g.207043.CDS.4295 or g.207043.CDS.2406.
- (2R)-O-phospho-3-sulfolactic acid ⇌ H+ + Phosphoenolpyruvate + Sulfite in the cytosol. (2R)-O-phospho-3-sulfolactate sulfo-lyase, encoded by g.207043.CDS.1222.